Pathway: Pinene, camphor and geraniol degradation - Acinetobacter sp. AS23
KEGG pathway aasz00907
Organism: Acinetobacter sp. AS23 (Prokaryotes > Bacteria > other Gammaproteobacteria > Acinetobacter)
Genes are placed on KEGG's reference pathway by orthology. The organism may not use every step.
Only part of this genome's gene assignments is listed here.
Class: Metabolism > Metabolism of terpenoids and polyketides

[Reactions]
- Geraniol => Geranial. Geraniol + NADP+ <=> Geranial + NADPH + H+ (R03581, EC 1.1.1.183). Catalysed by alcohol/geraniol dehydrogenase (NADP+): K6I41_00225.
- Geranoyl-CoA => 3-(4-Methylpent-3-en-1-yl)pent-2-enedioyl-CoA. ATP + Geranoyl-CoA + HCO3- <=> ADP + Orthophosphate + 3-(4-Methylpent-3-en-1-yl)pent-2-enedioyl-CoA (R03494, EC 6.4.1.5). Catalysed by geranyl-CoA carboxylase beta subunit: K6I41_02515.
- 7-Methyl-3-oxo-6-octenoyl-CoA => 5-Methylhex-4-enoyl-CoA. 7-Methyl-3-oxo-6-octenoyl-CoA + CoA <=> 5-Methylhex-4-enoyl-CoA + Acetyl-CoA (R08091, EC 2.3.1.16). Catalysed by acetyl-CoA acyltransferase: fadA (K6I41_17455).
- (2E)-5-Methylhexa-2,4-dienoyl-CoA => 3-Hydroxy-5-methylhex-4-enoyl-CoA. (2E)-5-Methylhexa-2,4-dienoyl-CoA + H2O <=> 3-Hydroxy-5-methylhex-4-enoyl-CoA (R08093, EC 4.2.1.17). Catalysed by 3-hydroxyacyl-CoA dehydrogenase / enoyl-CoA hydratase / 3-hydroxybutyryl-CoA epimerase / enoyl-CoA isomerase: fadB (K6I41_17450).
- 3-Hydroxy-5-methylhex-4-enoyl-CoA => 5-Methyl-3-oxo-4-hexenoyl-CoA. 3-Hydroxy-5-methylhex-4-enoyl-CoA + NAD+ <=> 5-Methyl-3-oxo-4-hexenoyl-CoA + NADH + H+ (R08094, EC 1.1.1.35). Catalysed by 3-hydroxyacyl-CoA dehydrogenase / enoyl-CoA hydratase / 3-hydroxybutyryl-CoA epimerase / enoyl-CoA isomerase: fadB.
- 5-Methyl-3-oxo-4-hexenoyl-CoA => 3-Methylcrotonyl-CoA. 5-Methyl-3-oxo-4-hexenoyl-CoA + CoA <=> 3-Methylcrotonyl-CoA + Acetyl-CoA (R08095, EC 2.3.1.16). Catalysed by acetyl-CoA acyltransferase: fadA.
- cis-2-Methyl-5-isopropylhexa-2,5-dienoyl-CoA => 3-Hydroxy-2,6-dimethyl-5-methylene-heptanoyl-CoA. cis-2-Methyl-5-isopropylhexa-2,5-dienoyl-CoA + H2O <=> 3-Hydroxy-2,6-dimethyl-5-methylene-heptanoyl-CoA (R06411, EC 4.2.1.17). Catalysed by 3-hydroxyacyl-CoA dehydrogenase / enoyl-CoA hydratase / 3-hydroxybutyryl-CoA epimerase / enoyl-CoA isomerase: fadB.
- trans-2-Methyl-5-isopropylhexa-2,5-dienoyl-CoA => 3-Hydroxy-2,6-dimethyl-5-methylene-heptanoyl-CoA. trans-2-Methyl-5-isopropylhexa-2,5-dienoyl-CoA + H2O <=> 3-Hydroxy-2,6-dimethyl-5-methylene-heptanoyl-CoA (R06412, EC 4.2.1.17). Catalysed by 3-hydroxyacyl-CoA dehydrogenase / enoyl-CoA hydratase / 3-hydroxybutyryl-CoA epimerase / enoyl-CoA isomerase: fadB.
- Nerol => cis-Citral. Nerol + NADP+ <=> cis-Citral + NADPH + H+ (R08083, EC 1.1.1.183). Catalysed by alcohol/geraniol dehydrogenase (NADP+): K6I41_00225.
